One subsystem of 2702.148 (emmamglass/Gardnerella_Pangenome), a genome-scale metabolic model of Gardnerella vaginalis: 14 reactions and 9 genes.
The model file names no subsystems; reactions are grouped by the subsystem or pathway that their identifiers have in BiGG, VMH, KEGG or MetaCyc, so a group may be only a fragment of its pathway.
The model names genes by KEGG entries, such as lpil:LIP_0154. These are probably homologs, not this organism's own genes.

1. 5-Formyltetrahydrofolate Cyclo-Ligase, EC 6.3.3.2
   ATP + 5-Formyltetrahydrofolate => ADP + Phosphate + 5-10-Methenyltetrahydrofolate  (cytosol)
   Genes: lpil:LIP_0154

2. N2-Formyl-N1-(5-phospho-D-ribosyl)glycinamide formyltransferase, EC 2.1.2.2
   2 H+ + Tetrahydrofolate + N-Formyl-GAR <=> 5-10-Methenyltetrahydrofolate + GAR + H2O  (cytosol)
   Genes: gva:HMPREF0424_1029

3. Methenyltetrahydrofolate Cyclohydrolase, EC 3.5.4.9
   H+ + 10-Formyltetrahydrofolate <=> H2O + 5-10-Methenyltetrahydrofolate  (cytosol)
   Genes: gva:HMPREF0424_0600

4. Methylenetetrahydrofolate Dehydrogenase (Nadp+), EC 1.5.1.5
   NADPH + 5-10-Methenyltetrahydrofolate <=> NADP + 5-10-Methylenetetrahydrofolate  (cytosol)
   Genes: gva:HMPREF0424_0600

5. 5-Methyltetrahydrofolate:Nad+ Oxidoreductase, EC 1.5.1.20
   NADH + H+ + 5-10-Methylenetetrahydrofolate <=> NAD + 5-Methyltetrahydrofolate  (cytosol)
   Genes: gva:HMPREF0424_0933

6. 5,10-methylenetetrahydrofolate reductase (FADH)-(NADP), EC 1.5.1.20
   NADPH + H+ + 5-10-Methylenetetrahydrofolate <=> NADP + 5-Methyltetrahydrofolate  (cytosol)
   Genes: gva:HMPREF0424_0933

7. Formate--Tetrahydrofolate Ligase, EC 6.3.4.3
   Formate + ATP + Tetrahydrofolate <=> ADP + Phosphate + 10-Formyltetrahydrofolate  (cytosol)
   Genes: gva:HMPREF0424_1261

8. 10-Formyltetrahydrofolate:L-methionyl-tRNA N-formyltransferase, EC 2.1.2.9
   L-Methionyl-tRNA + 10-Formyltetrahydrofolate <=> N-Formylmethionyl-tRNA + H+ + Tetrahydrofolate  (cytosol)
   Genes: tmr:Tmar_0918 or thep:DYI95_004580 or gva:HMPREF0424_0899

9. 5,6,7,8-Tetrahydrofolate:Nadp+ Oxidoreductase, EC 1.5.1.3
   Folate + 2 NADPH + 2 H+ <=> 2 NADP + Tetrahydrofolate  (cytosol)
   Genes: gva:HMPREF0424_0405

10. 5,6,7,8-tetrahydrofolate:NADP+ oxidoreductase, EC 1.5.1.3
   NADP + Tetrahydrofolate <=> NADPH + H+ + Dihydrofolate  (cytosol)
   Genes: gva:HMPREF0424_0405

11. Dihydrofolate:NAD+ oxidoreductase, EC 1.5.1.3
   NAD + Dihydrofolate <=> NADH + H+ + Folate  (cytosol)
   Genes: gva:HMPREF0424_0405

12. 5,6,7,8-Tetrahydrofolate:NAD+ oxidoreductase, EC 1.5.1.3
   2 NAD + Tetrahydrofolate <=> 2 NADH + 2 H+ + Folate  (cytosol)
   Genes: gva:HMPREF0424_0405

13. Dihydrofolate:NADP+ oxidoreductase, EC 1.5.1.3
   NADP + Dihydrofolate <=> NADPH + H+ + Folate  (cytosol)
   Genes: gva:HMPREF0424_0405

14. 5,6,7,8-Tetrahydrofolate:NAD+ oxidoreductase, EC 1.5.1.3
   NADH + H+ + Dihydrofolate <=> NAD + Tetrahydrofolate  (cytosol)
   Genes: gva:HMPREF0424_0405

Genes: gva:HMPREF0424_1261, tmr:Tmar_0918, thep:DYI95_004580, gva:HMPREF0424_0899, gva:HMPREF0424_1029, gva:HMPREF0424_0405, gva:HMPREF0424_0600, gva:HMPREF0424_0933, lpil:LIP_0154

Subsystem: One carbon pool by folate